m9-EX_ser__L_e:14.88Context_Model (extrevaro/e-merlin): Murein Recycling
Organism: Pseudomonas putida KT2440
23 reactions and 14 genes.
The model file names no subsystems; reactions are grouped by the subsystem or pathway that their identifiers have in BiGG, VMH, KEGG or MetaCyc, so a group may be only a fragment of its pathway.

- H2O + Two disacharide linked murein units, tripeptide crosslinked tetrapeptide (A2pm->D-ala) (middle of chain) → Two linked disacharide tetrapeptide and tripeptide murein units (uncrosslinked, middle of chain) in the periplasm. Murein D,D-endopeptidase (murein3px4p) (periplasm), encoded by PP_2098 or PP_3794.
- Two linked disacharide tetrapeptide and tripeptide murein units (uncrosslinked, middle of chain) → N-Acetyl-D-glucosamine(anhydrous)N-Acetylmuramyl-tripeptide + N-Acetyl-D-glucosamine(anhydrous)N-Acetylmuramyl-tetrapeptide in the periplasm. Murein lytic transglycosylase (murein4p3p) (periplasm), encoded by PP_2130 or PP_4805 or PP_4971.
- N-Acetyl-D-glucosamine(anhydrous)N-Acetylmuramyl-tripeptide + H2O → L-alanine-D-glutamate-meso-2,6-diaminoheptanedioate + N-Acetyl-D-glucosamine(anhydrous)N-Acetylmuramic acid in the periplasm. N-Acetyl-D-glucosamine(anhydrous)N-Acetylmuramyl-tripeptide amidase (periplasm), encoded by PP_4897.
- L-alanine-D-glutamate-meso-2,6-diaminoheptanedioate [periplasm] + ATP C10H12N5O13P3 [cytosol] + H2O [cytosol] → ADP C10H12N5O10P2 [cytosol] + L-alanine-D-glutamate-meso-2,6-diaminoheptanedioate [cytosol] + H+ [cytosol] + Phosphate [cytosol]. Tripeptide (LalaDgluMdap) transport via ABC system (periplasm), encoded by PP_4147 or PP_4148 or PP_4149 or PP_4150.
- L-alanine-D-glutamate-meso-2,6-diaminoheptanedioate + ATP C10H12N5O13P3 + UDP-N-acetylmuramate → ADP C10H12N5O10P2 + H+ + Phosphate + UDP-N-acetylmuramoyl-L-alanyl-D-gamma-glutamyl-meso-2,6-diaminopimelate in the cytosol. UDP-N-acetylmuramate:L-alanyl-gamma-D-glutamyl-meso-diaminopimelate ligase, encoded by PP_0547.
- N-Acetyl-D-glucosamine(anhydrous)N-Acetylmuramyl-tetrapeptide + H2O → L-alanine-D-glutamate-meso-2,6-diaminoheptanedioate-D-alanine + N-Acetyl-D-glucosamine(anhydrous)N-Acetylmuramic acid in the periplasm. N-Acetyl-D-glucosamine(anhydrous)N-Acetylmuramyl-tetrapeptide amidase (periplasm), encoded by PP_4897.
- L-alanine-D-glutamate-meso-2,6-diaminoheptanedioate-D-alanine [periplasm] + ATP C10H12N5O13P3 [cytosol] + H2O [cytosol] → ADP C10H12N5O10P2 [cytosol] + L-alanine-D-glutamate-meso-2,6-diaminoheptanedioate-D-alanine [cytosol] + H+ [cytosol] + Phosphate [cytosol]. Tetrapeptide (LalaDgluMdapDala) transport via ABC system (periplasm), encoded by PP_4147 or PP_4148 or PP_4149 or PP_4150.
- L-alanine-D-glutamate-meso-2,6-diaminoheptanedioate-D-alanine + ATP C10H12N5O13P3 + UDP-N-acetylmuramate → ADP C10H12N5O10P2 + H+ + Phosphate + UDP-N-acetylmuramoyl-L-alanyl-D-gamma-glutamyl-meso-2,6-diaminopimelate-D-alanine in the cytosol. UDP-N-acetylmuramate:L-alanyl-gamma-D-glutamyl-meso-diaminopimelate-D-alanine ligase, encoded by PP_0547.
- H2O + UDP-N-acetylmuramoyl-L-alanyl-D-gamma-glutamyl-meso-2,6-diaminopimelate-D-alanine → D-Alanine + UDP-N-acetylmuramoyl-L-alanyl-D-gamma-glutamyl-meso-2,6-diaminopimelate in the cytosol. UDP-N-acetylmuramoyl-L-alanyl-D-gamma-glutamyl-meso-2,6-diaminopimelate-D-alanine L,D-carboxypeptidase, encoded by PP_4799.
- L-alanine-D-glutamate-meso-2,6-diaminoheptanedioate-D-alanine + H2O → D-Alanine + L-alanine-D-glutamate-meso-2,6-diaminoheptanedioate in the cytosol. Tetrapeptide L,D-carboxypeptidase, encoded by PP_4799.
- H2O + Two disacharide linked murein units, pentapeptide crosslinked tetrapeptide (A2pm->D-ala) (middle of chain) → Two linked disacharide pentapeptide and tetrapeptide murein units (uncrosslinked, middle of chain) in the periplasm. Murein D,D-endopeptidase (murein5px4p) (periplasm), encoded by PP_2098 or PP_3794.
- H2O + Three disacharide linked murein units (tetrapeptide crosslinked tetrapeptide (A2pm->D-ala) & tetrapeptide corsslinked tetrapeptide (A2pm->D-ala)) (middle of chain) → Three disacharide linked murein units (tetrapeptide crosslinked tetrapeptide (A2pm->D-ala), one uncrosslinked tetrapaptide) (middle of chain) in the periplasm. Murein D,D-endopeptidase (murein4px4px4p) (periplasm), encoded by PP_2098 or PP_3794.
- Three disacharide linked murein units (tetrapeptide crosslinked tetrapeptide (A2pm->D-ala), one uncrosslinked tetrapaptide) (middle of chain) → N-Acetyl-D-glucosamine(anhydrous)N-Acetylmuramyl-tetrapeptide + Two disacharide linked murein units, tetrapeptide corsslinked tetrapeptide (A2pm->D-ala) (middle of chain) in the periplasm. Murein lytic transglycosylase (murein4px4p4p) (periplasm), encoded by PP_2130 or PP_4805 or PP_4971.
- H2O + Two disacharide linked murein units, tetrapeptide corsslinked tetrapeptide (A2pm->D-ala) (middle of chain) → Two linked disacharide tetrapeptide murein units (uncrosslinked, middle of chain) in the periplasm. Murein D,D-endopeptidase (murein4px4p) (periplasm), encoded by PP_2098 or PP_3794.
- Two linked disacharide tetrapeptide murein units (uncrosslinked, middle of chain) → 2 N-Acetyl-D-glucosamine(anhydrous)N-Acetylmuramyl-tetrapeptide in the periplasm. Murein lytic transglycosylase (murein4p4p) (periplasm), encoded by PP_2130 or PP_4805 or PP_4971.
- H2O + Two disacharide linked murein units, tripeptide crosslinked tripeptide (A2pm->A2pm) (middle of chain) → Two linked disacharide tripeptide murein units (uncrosslinked, middle of chain) in the periplasm. Murein L,D-endopeptidase (murein3px3p) (periplasm), no gene assigned.
- Two linked disacharide tripeptide murein units (uncrosslinked, middle of chain) → 2 N-Acetyl-D-glucosamine(anhydrous)N-Acetylmuramyl-tripeptide in the periplasm. Murein lytic transglycosylase (murein3p3p) (periplasm), encoded by PP_2130 or PP_4805 or PP_4971.
- N-Acetyl-D-glucosamine(anhydrous)N-Acetylmuramyl-tetrapeptide + H2O → D-Alanine + N-Acetyl-D-glucosamine(anhydrous)N-Acetylmuramyl-tripeptide in the cytosol. N-Acetyl-D-glucosamine(anhydrous)N-Acetylmuramyl-tetrapeptide L,D-carboxypeptidase, encoded by PP_4799.
- N-Acetyl-D-glucosamine(anhydrous)N-Acetylmuramyl-tripeptide + H2O → N-Acetyl-D-glucosamine + 1,6-anhydrous-N-Acetylmuramyl-tripeptide in the cytosol. N-Acetyl-D-glucosamine(anhydrous)N-Acetylmuramyl-tripeptide beta -1,4-N-acetylglucosaminidase, encoded by PP_2145.
- N-Acetyl-D-glucosamine(anhydrous)N-Acetylmuramyl-tetrapeptide + H2O → N-Acetyl-D-glucosamine + 1,6-anhydrous-N-Acetylmuramyl-tetrapeptide in the cytosol. N-Acetyl-D-glucosamine(anhydrous)N-Acetylmuramyl-tetrapeptide beta -1,4-N-acetylglucosaminidase, encoded by PP_2145.
- 1,6-anhydrous-N-Acetylmuramyl-tetrapeptide + H2O → D-Alanine + 1,6-anhydrous-N-Acetylmuramyl-tripeptide in the cytosol. Anhydrous-N-Acetylmuramyl-tetrapeptide L,D-carboxypeptidase, encoded by PP_4799.
- N-Acetyl-D-glucosamine(anhydrous)N-Acetylmuramic acid + H2O → N-Acetyl-D-glucosamine + 1,6-anhydrous-N-Acetylmuramate in the cytosol. N-Acetyl-D-glucosamine(anhydrous)N-Acetylmuramyl beta -1,4-N-acetylglucosaminidase, encoded by PP_2145.
- ATP C10H12N5O13P3 + 1,6-anhydrous-N-Acetylmuramate + H2O → N-acetylmuramate 6-phosphate + ADP C10H12N5O10P2 + H+ in the cytosol. 1,6-anhydrous-N-Acetylmuramate kinase, encoded by PP_0434.

Genes: PP_4799, PP_0434, PP_2098, PP_3794, PP_2130, PP_4805, PP_4971, PP_0547, PP_4147, PP_4148, PP_4149, PP_4150, PP_4897, PP_2145